ATP biosynthesis in an organism or community that the file does not name
Subsystem of filtered-Reactions.tbl (DriesClose/Validation-PaRMMoSaHN), a genome-scale metabolic model of an organism or community that the file does not name. It holds 3 reactions and 18 genes.

reaction | equation | compartment | EC | gene rule | PMID
rxn00062_c0: ATP phosphohydrolase (protein-secreting) | H2O + ATP → Phosphate + H+ + ADP | cytosol | 7.1.2.2, 3.6.3.14 | (KDHFCO_10065 and KDHFCO_10075) or KDHFCO_01420 or KDHFCO_01425 or KDHFCO_01725 or KDHFCO_01730 or KDHFCO_06260 or KDHFCO_06265 or KDHFCO_06510 or KDHFCO_08035 or KDHFCO_08250 or KDHFCO_08415 or KDHFCO_09605 or KDHFCO_09630 or KDHFCO_09810 or KDHFCO_09815 or KDHFCO_10050 or KDHFCO_10265 | -
rxn08173_c0: F(1)-ATPase | Phosphate [cytosol] + ADP [cytosol] + 4 H+ [extracellular space] → H2O [cytosol] + 3 H+ [cytosol] + ATP [cytosol] | several | 7.1.2.2, 3.6.3.14 | KDHFCO_10065 and KDHFCO_10075 | -
rxn13766_c0: ATP synthase (three protons for one ATP) | H2O [cytosol] + 2 H+ [cytosol] + ATP [cytosol] → Phosphate [cytosol] + ADP [cytosol] + 3 H+ [extracellular space] | several | 7.1.2.2, 3.6.3.14 | KDHFCO_10065 and KDHFCO_10075 | -